One subsystem of Phenylobacterium-zucineum (paromita98/RECONSTRUCTION-OF-GENOME-SCALE-METABOLIC-MODEL), a genome-scale metabolic model of Phenylobacterium zucineum: 5 reactions and 3 genes.

- Glucose-1-phosphate + TTP <-> PPi + dTDPglucose in the cytosol. dTTP:alpha-D-glucose-1-phosphate thymidylyltransferase (EC 2.7.7.24), encoded by NC_011144_1_3745952_3746815. KEGG R02328; MetaNetX MNXR99846.
- dTDPglucose -> H2O + dTDP-4-oxo-6-deoxy-D-glucose in the cytosol. dTDPglucose 4,6-hydro-lyase (EC 4.2.1.46), encoded by NC_011144_1_3743992_3745023. KEGG R06513; MetaNetX MNXR104761.
- dTDP-4-oxo-6-deoxy-D-glucose <-> dTDP-3-oxo-6-deoxy-alpha-D-glucose in the cytosol. dTDP-4-dehydro-6-deoxy-alpha-D-glucopyranose:dTDP-3-dehydro-6-deoxy-alpha-D-glucopyranose isomerase (EC 5.3.2.4), no gene assigned. KEGG R06424; MetaNetX MNXR110240.
- L-Glutamate + dTDP-3-oxo-6-deoxy-D-glucose <-> 2-Oxoglutarate + dTDP-3-amino-3,6-dideoxy-D-glucose in the cytosol. dTDP-3-amino-3,6-dideoxy-alpha-D-glucopyranose:2-oxoglutarate aminotransferase (EC 2.6.1.89), encoded by NC_011144_1_7187_8146. KEGG R06423; MetaNetX MNXR110239.
- 2 S-Adenosyl-L-methionine + dTDP-3-amino-3,6-dideoxy-D-glucose -> 2 H+ + 2 S-Adenosyl-homocysteine + dTDP-D-mycaminose in the cytosol. S-adenosyl-L-methionine:dTDP-3-amino-3,6-dideoxy-alpha-D-glucopyranose 3-N,N-dimethyltransferase (EC 2.1.1.235), no gene assigned. KEGG R06439; MetaNetX MNXR110248.

Genes: NC_011144_1_3745952_3746815, NC_011144_1_3743992_3745023, NC_011144_1_7187_8146

Subsystem: dTDP-alpha-D-mycaminose biosynthesis